One subsystem of META-1 (Salb-GEM), a genome-scale metabolic model of Streptomyces albus J1074: 3 reactions and 4 genes.

1. UMP kinase, EC 2.7.4.22, 2.7.4.14
   ATP + UMP → ADP + UDP  (system)
   Genes: AGI87592.1

2. UDP kinase, EC 2.7.4.6
   ATP + UDP → ADP + UTP  (system)
   Genes: AGI90085.1 or AGI90661.1

3. CTP synthetase;CTP synthase, EC 6.3.4.2
   ATP + L-glutamine + UTP + H2O → ADP + CTP + L-glutamate + 2 H+ + phosphate  (system)
   Genes: AGI91365.1

Genes: AGI91365.1, AGI87592.1, AGI90085.1, AGI90661.1

Subsystem: UTP and CTP de novo biosynthesis